Cell Envelope Biosynthesis, Cellulose Metabolism in an organism or community that the file does not name
Subsystem of GCF_009876385.1 (pascalaldo/bigg_models_data), a genome-scale metabolic model of an organism or community that the file does not name. It holds 3 reactions.
The model file names no subsystems; reactions are grouped by the subsystem or pathway that their identifiers have in BiGG, VMH, KEGG or MetaCyc, so a group may be only a fragment of its pathway.

reaction | equation | compartment | EC | gene rule | PMID
CELLS: Cellulose synthase  UDP forming | H2O [cytosol] + 4 UDPglucose [cytosol] => Cellulose (n=4 repeating units) [periplasm] + 4 H+ [cytosol] + 4 UDP [cytosol] | several | - | - | -
CELASEpp: Endo 1 4 D glucanase cellolose | Cellulose (n=4 repeating units) + H2O => 2 Cellobiose | periplasm | - | - | -
BGLApp: Beta glucosidase  periplasmic | Cellobiose + H2O => 2 D-Glucose | periplasm | - | - | -